EMBL GEMs Paenibacillus ihumii AT5: Transport, Outer Membrane
Organism: Paenibacillus ihumii AT5
6 reactions and 2 genes.
The model file names no subsystems; reactions are grouped by the subsystem or pathway that their identifiers have in BiGG, VMH, KEGG or MetaCyc, so a group may be only a fragment of its pathway.

reaction | equation | compartment | EC | gene rule | PMID
Ketogluconate transport via diffusion  extracellular to periplasm | 2-Dehydro-D-gluconate [extracellular space] ⇌ 2-Dehydro-D-gluconate [periplasm] | several | - | - | -
3OXOADPt LPAREN ex RPAREN | 3-Oxoadipate [extracellular space] ⇌ 3-Oxoadipate [periplasm] | several | - | - | -
Guanine transport via diffusion (extracellular to periplasm) | Guanine [extracellular space] ⇌ Guanine [periplasm] | several | - | WP_055105432.1 | -
4-hydroxyphenylacetate transport via diffusion (extracellular to periplasm) | 4-Hydroxyphenylacetate [extracellular space] ⇌ 4-Hydroxyphenylacetate [periplasm] | several | - | WP_055106168.1 | -
Oxalate:Formate antiporter (extracellular to periplasm) | Oxalate [extracellular space] ⇌ Oxalate [periplasm] | several | - | WP_055105432.1 | -
Toluene  outer membrane porin transport | Toluene [extracellular space] ⇌ Toluene [periplasm] | several | - | WP_055105432.1 | -

Genes: WP_055105432.1, WP_055106168.1